Terpenoid backbone biosynthesis in Campylobacter hominis ATCC BAA-381
Subsystem of AGORA 1.03 Campylobacter hominis ATCC BAA-381, a genome-scale metabolic model of Campylobacter hominis ATCC BAA-381. It holds 15 reactions and 9 genes.

1. 1-deoxy-D-xylulose 5-phosphate synthase (DXPS), EC 2.2.1.7
   Glyceraldehyde 3-phosphate + H+ + pyruvate => CO2 + 1-deoxy-D-xylulose 5-phosphate  (cytosol)
   Genes: 6666666.58932.peg.1290

2. 1-deoxy-D-xylulose reductoisomerase, reversible (DXPRIr)
   1-deoxy-D-xylulose 5-phosphate + H+ + NADPH <=> 2-C-methyl-D-erythritol 4-phosphate + NADP+  (cytosol)
   Genes: 6666666.58932.peg.122

3. 2-C-methyl-D-erythritol 4-phosphate cytidylyltransferase (MEPCT), EC 2.7.7.60
   2-C-methyl-D-erythritol 4-phosphate + CTP + H+ => 4-(cytidine 5-diphospho)-2-C-methyl-D-erythritol + Diphosphate  (cytosol)
   Genes: 6666666.58932.peg.927

4. 4-(cytidine 5-diphospho)-2-C-methyl-D-erythritol kinase (CDPMEK), EC 2.7.1.148
   4-(cytidine 5-diphospho)-2-C-methyl-D-erythritol + ATP => 2-phospho-4-(cytidine 5-diphospho)-2-C-methyl-D-erythritol + ADP + H+  (cytosol)
   Genes: 6666666.58932.peg.1103

5. 2-C-methyl-D-erythritol 2,4-cyclodiphosphate synthase (MECDPS), EC 4.6.1.12
   2-phospho-4-(cytidine 5-diphospho)-2-C-methyl-D-erythritol => 2-C-methyl-D-erythritol 2,4-cyclodiphosphate + CMP  (cytosol)
   Genes: 6666666.58932.peg.927

6. 2C-methyl-D-erythritol 2,4 cyclodiphosphate dehydratase (MECDPDH2)
   2-C-methyl-D-erythritol 2,4-cyclodiphosphate + NADH => 1-hydroxy-2-methyl-2-(E)-butenyl 4-diphosphate + H2O + NAD+  (cytosol)
   Genes: 6666666.58932.peg.991

7. 1-hydroxy-2-methyl-2-(E)-butenyl 4-diphosphate reductase (dmpp) (DMPPS), EC 1.17.1.2
   1-hydroxy-2-methyl-2-(E)-butenyl 4-diphosphate + H+ + NADH => Dimethylallyl diphosphate + H2O + NAD+  (cytosol)
   Genes: 6666666.58932.peg.484

8. 4-hydroxy-3-methylbut-2-enyl diphosphate reductase (NADP), reversible (DMPPS2r)
   1-hydroxy-2-methyl-2-(E)-butenyl 4-diphosphate + H+ + NADPH <=> Dimethylallyl diphosphate + H2O + NADP+  (cytosol)
   Genes: 6666666.58932.peg.484

9. 1-hydroxy-2-methyl-2-(E)-butenyl 4-diphosphate reductase (ipdp) (IPDPS), EC 1.17.1.2
   1-hydroxy-2-methyl-2-(E)-butenyl 4-diphosphate + H+ + NADH => H2O + Isopentenyl diphosphate + NAD+  (cytosol)
   Genes: 6666666.58932.peg.484

10. geranylgeranyltranstransferase (GGTT), EC 2.5.1.81
   2-trans,6-trans,10-trans-geranylgeranyl diphosphate(3-) + Isopentenyl diphosphate => all-trans-Pentaprenyl diphosphate + Diphosphate  (cytosol)
   Genes: 6666666.58932.peg.891 or 6666666.58932.peg.203

11. trans-pentaprenyltranstransferase (PPTT), EC 2.5.1.-
   Isopentenyl diphosphate + all-trans-Pentaprenyl diphosphate => all-trans-Hexaprenyl diphosphate + Diphosphate  (cytosol)
   Genes: 6666666.58932.peg.891 or 6666666.58932.peg.203

12. trans-hexaprenyltranstransferase (HEXTT), EC 2.5.1.-
   all-trans-Hexaprenyl diphosphate + Isopentenyl diphosphate => all-trans-Heptaprenyl diphosphate + Diphosphate  (cytosol)
   Genes: 6666666.58932.peg.891 or 6666666.58932.peg.203

13. all-trans-Heptaprenyltransferase (HETT)
   all-trans-Heptaprenyl diphosphate + Isopentenyl diphosphate => all-trans-Octaprenyl diphosphate + Diphosphate  (cytosol)
   Genes: 6666666.58932.peg.891 or 6666666.58932.peg.203

14. di-trans,poly-cis-Decaprenyl-diphosphate:isopentenyl-diphosphate (IPDPUPT)
   7 Isopentenyl diphosphate + trans,trans,cis-Geranylgeranyl diphosphate => 7 Diphosphate + Undecaprenyl diphosphate  (cytosol)
   Genes: 6666666.58932.peg.965

15. isopentenyl-diphosphateNAD(P)+ oxidoreductase (IPDPS2)
   1-hydroxy-2-methyl-2-(E)-butenyl 4-diphosphate + H+ + NADPH => H2O + Isopentenyl diphosphate + NADP+  (cytosol)
   Genes: 6666666.58932.peg.484